AGORA2 Bacteroides stercoris CC31F: Purine synthesis
Organism: Bacteroides stercoris CC31F
12 reactions and 14 genes.

1. adenylsuccinate lyase (ADSL1r), EC 4.3.2.2
   N6-(1,2-Dicarboxyethyl)-AMP <-> AMP + Fumarate  (cytosol)
   Genes: (WP_005658339.1 or HMPREF1181_RS07010) or (HMPREF1181_RS07010 or WP_005658339.1)

2. adenylosuccinate lyase (ADSL2r), EC 4.3.2.2
   (S)-2-[5-Amino-1-(5-phospho-D-ribosyl)imidazole-4-carboxamido]succinate <-> 5-Amino-1-(5-Phospho-D-ribosyl)imidazole-4-carboxamide + Fumarate  (cytosol)
   Genes: (HMPREF1181_RS07010 or WP_005658339.1) or (HMPREF1181_RS07010 or WP_005658339.1)

3. Phosphoribosylaminoimidazolecarboxamide Formyltransferase (AICART), EC 2.1.2.3
   10-Formyltetrahydrofolate + 5-Amino-1-(5-Phospho-D-ribosyl)imidazole-4-carboxamide <-> 5-Formamido-1-(5-phospho-D-ribosyl)imidazole-4-carboxamide + 5,6,7,8-Tetrahydrofolate  (cytosol)
   Genes: 1073351.3.34_12.peg

4. IMP Cyclohydrolase (IMPC), EC 2.1.2.3, 3.5.4.10
   H2O + IMP <-> 5-Formamido-1-(5-phospho-D-ribosyl)imidazole-4-carboxamide  (cytosol)
   Genes: 1073351.3.34_12.peg

5. Glutamine Phosphoribosyldiphosphate Amidotransferase (GLUPRT), EC 2.4.2.14
   L-glutamine + H2O + 5-Phospho-alpha-D-ribose 1-diphosphate -> L-glutamate + Diphosphate + 5-Phospho-beta-D-ribosylamine  (cytosol)
   Genes: 1073351.3.2769.peg or 1073351.3.3377.peg

6. phosphoribosylglycinamide synthetase (PRAGS), EC 6.3.4.13
   ATP + Glycine + 5-Phospho-beta-D-ribosylamine -> ADP + N1-(5-Phospho-D-ribosyl)glycinamide + H+ + phosphate  (cytosol)
   Genes: 1073351.3.318.peg

7. phosphoribosylglycinamide formyltransferase, irreversible (GARFTi), EC 2.1.2.2
   10-Formyltetrahydrofolate + N1-(5-Phospho-D-ribosyl)glycinamide -> N2-Formyl-N1-(5-phospho-D-ribosyl)glycinamide + H+ + 5,6,7,8-Tetrahydrofolate  (cytosol)
   Genes: 1073351.3.3418_4.peg or 1073351.3.497_3.peg

8. Phosphoribosylformylglycinamidine Synthase (PRFGS), EC 6.3.5.3
   ATP + N2-Formyl-N1-(5-phospho-D-ribosyl)glycinamide + L-glutamine + H2O -> ADP + 2-(Formamido)-N1-(5-phospho-D-ribosyl)acetamidine + L-glutamate + H+ + phosphate  (cytosol)
   Genes: 1073351.3.1143_5_6.peg or 1073351.3.1143_5_6.peg

9. phosphoribosylaminoimidazole synthase (PRAIS), EC 6.3.3.1
   ATP + 2-(Formamido)-N1-(5-phospho-D-ribosyl)acetamidine -> ADP + 5-amino-1-(5-phospho-D-ribosyl)imidazole + 2 H+ + phosphate  (cytosol)
   Genes: 1073351.3.1299_8.peg

10. Phosphoribosylaminoimidazole carboxylase (AIRC4), EC 4.1.1.21
   5-amino-1-(5-phospho-D-ribosyl)imidazole + ATP + Bicarbonate -> 5-amino-1-(5-phospho-D-ribosyl)imidazole-4-carboxylate + ADP + H+ + phosphate  (cytosol)
   Genes: 1073351.3.189_22.peg

11. phosphoribosylaminoimidazolesuccinocarboxamide synthase (PRASCSi), EC 6.3.2.6
   5-amino-1-(5-phospho-D-ribosyl)imidazole-4-carboxylate + L-aspartate + ATP -> (S)-2-[5-Amino-1-(5-phospho-D-ribosyl)imidazole-4-carboxamido]succinate + ADP + H+ + phosphate  (cytosol)
   Genes: 1073351.3.1293_10.peg

12. GAR transformylase-T (GART), EC 2.1.2.-
   ATP + Formate + N1-(5-Phospho-D-ribosyl)glycinamide -> ADP + N2-Formyl-N1-(5-phospho-D-ribosyl)glycinamide + H+ + phosphate  (cytosol)
   Genes: WP_005656647.1 or HMPREF1181_RS16250